Mismatch repair - Novosphingobium sp. THN1
KEGG pathway not03430
Organism: Novosphingobium sp. THN1 (Prokaryotes > Bacteria > Alphaproteobacteria > Novosphingobium)
Genes are placed on KEGG's reference pathway by orthology. The organism may not use every step.
Only part of this genome's gene assignments is listed here.
Class: Genetic Information Processing > Replication and repair

DNA mismatch repair (MMR) is a highly conserved biological pathway that plays a key role in maintaining genomic stability. MMR corrects DNA mismatches generated during DNA replication, thereby preventing mutations from becoming permanent in dividing cells. MMR also suppresses homologous recombination and was recently shown to play a role in DNA damage signaling. Defects in MMR are associated with genome-wide instability, predisposition to certain types of cancer including HNPCC, resistance to certain chemotherapeutic agents, and abnormalities in meiosis and sterility in mammalian systems. The Escherichia coli MMR pathway has been extensively studied and is well characterized. In E. coli, the mismatch-activated MutS-MutL-ATP complex licenses MutH to incise the nearest unmethylated GATC sequence. UvrD and an exonuclease generate a gap. This gap is filled by pol III and DNA ligase. The GATC sites are then methylated by Dam. Several human MMR proteins have been identified based on their homology to E. coli MMR proteins. These include human homologs of MutS and MutL. Although E. coli MutS and MutL proteins are homodimers, human MutS and MutL homologs are heterodimers. The role of hemimethylated dGATC sites as a signal for strand discrimination is not conserved from E. coli to human. Human MMR is presumed to be nick-directed in vivo, and is thought to discriminate daughter and template strands using a strand-specific nick.

## Genes
- C7W88_11510: DNA ligase (NAD(+)) LigA [K01972; EC 6.5.1.2]
- C7W88_10605: DNA polymerase III subunit beta [K02338; EC 2.7.7.7]
- C7W88_22280: DNA polymerase III subunit delta [K02340; EC 2.7.7.7]
- dnaQ (C7W88_05565): DNA polymerase III subunit epsilon [K02342; EC 2.7.7.7]
- C7W88_10230: DNA polymerase III subunit gamma/tau [K02343; EC 2.7.7.7]
- C7W88_05245: exodeoxyribonuclease VII large subunit [K03601; EC 3.1.11.6]
- C7W88_14240: exodeoxyribonuclease VII small subunit [K03602; EC 3.1.11.6]
- recJ (C7W88_14340): single-stranded-DNA-specific exonuclease [K07462; EC 3.1.-.-]
- C7W88_13030: hypothetical protein [K10857; EC 3.1.11.-]
